Pentose phosphate pathway in an organism or community that the file does not name
Subsystem of SRR9220281.asm1 (Gibbons-Lab/2021_microbiome_course_data), a genome-scale metabolic model of an organism or community that the file does not name. It holds 16 reactions and 19 genes.
The model file names no subsystems; reactions are grouped by the subsystem or pathway that their identifiers have in BiGG, VMH, KEGG or MetaCyc, so a group may be only a fragment of its pathway.

1. Glucose 6-phosphate dehydrogenase (G6PDH2r), EC 1.1.1.363, 1.1.1.49
   D-Glucose 6-phosphate + NADP+ ⇌ 6-phospho-D-glucono-1,5-lactone + H+ + NADPH  (cytosol)

2. 6-phosphogluconolactonase (PGL), EC 3.1.1.31
   6-phospho-D-glucono-1,5-lactone + H2O → 6-Phospho-D-gluconate + H+  (cytosol)
   Genes: k141_53_18 or k141_72_34

3. 6-phosphogluconate dehydratase (EDD), EC 4.2.1.12
   6-Phospho-D-gluconate → 2-Dehydro-3-deoxy-D-gluconate 6-phosphate + H2O  (cytosol)
   Genes: k141_74_61

4. 2-dehydro-3-deoxy-phosphogluconate aldolase (EDA), EC 4.1.2.14, 4.1.2.55
   2-Dehydro-3-deoxy-D-gluconate 6-phosphate → Glyceraldehyde 3-phosphate + Pyruvate  (cytosol)

5. Transaldolase (TALA), EC 2.2.1.2
   Glyceraldehyde 3-phosphate + Sedoheptulose 7-phosphate ⇌ D-Erythrose 4-phosphate + D-Fructose 6-phosphate  (cytosol)
   Genes: k141_57_79

6. Sedoheptulose 1,7-bisphosphate D-glyceraldehyde-3-phosphate-lyase (FBA3), EC 4.1.2.13
   Sedoheptulose 1,7-bisphosphate ⇌ Dihydroxyacetone phosphate + D-Erythrose 4-phosphate  (cytosol)
   Genes: k141_1_12 or k141_76_103

7. Transketolase (TKT2), EC 2.2.1.1
   D-Erythrose 4-phosphate + D-Xylulose 5-phosphate ⇌ D-Fructose 6-phosphate + Glyceraldehyde 3-phosphate  (cytosol)
   Genes: k141_57_80 or k141_57_81 or (k141_57_80 and k141_57_81)

8. Transketolase (TKT1), EC 2.2.1.1
   Alpha-D-Ribose 5-phosphate + D-Xylulose 5-phosphate ⇌ Glyceraldehyde 3-phosphate + Sedoheptulose 7-phosphate  (cytosol)
   Genes: k141_57_80 or k141_57_81 or (k141_57_80 and k141_57_81)

9. Phosphofructokinase (s7p) (PFK_3), EC 2.7.1.11
   ATP + Sedoheptulose 7-phosphate → ADP + H+ + Sedoheptulose 1,7-bisphosphate  (cytosol)
   Genes: k141_57_46 or k141_57_74 or k141_59_27

10. Sedoheptulose-bisphosphatase (SBP), EC 3.1.3.11, 3.1.3.37
   H2O + Sedoheptulose 1,7-bisphosphate → Phosphate + Sedoheptulose 7-phosphate  (cytosol)
   Genes: k141_17_88

11. Phosphogluconate dehydrogenase (GND), EC 1.1.1.351, 1.1.1.44
   6-Phospho-D-gluconate + NADP+ → CO2 + NADPH + D-Ribulose 5-phosphate  (cytosol)
   Genes: k141_50_36

12. Ribulose 5-phosphate 3-epimerase (RPE), EC 5.1.3.1
   D-Ribulose 5-phosphate ⇌ D-Xylulose 5-phosphate  (cytosol)
   Genes: k141_72_38

13. Phosphoketolase (xylulose-5-phosphate utilizing) (PKETX)
   Phosphate + D-Xylulose 5-phosphate → Acetyl phosphate + Glyceraldehyde 3-phosphate + H2O  (cytosol)
   Genes: k141_73_17

14. Ribose-5-phosphate isomerase (RPI), EC 5.3.1.6
   Alpha-D-Ribose 5-phosphate ⇌ D-Ribulose 5-phosphate  (cytosol)
   Genes: k141_76_76 or k141_76_77

15. Glucose 6 phosphate isomerase (G6PI), EC 5.1.3.15, 5.3.1.9
   D-Glucose 6-phosphate ⇌ Beta D glucose 6 phosphate  (cytosol)
   Genes: k141_76_1

16. PPM2_2
   2-deoxy-alpha-D-ribose 1-phosphate → 2-Deoxy-D-ribose 5-phosphate + 2 H+  (cytosol)
   Genes: k141_1_56

Genes: k141_74_61, k141_1_12, k141_76_103, k141_76_1, k141_50_36, k141_57_46, k141_57_74, k141_59_27, k141_53_18, k141_72_34, k141_73_17, k141_1_56, k141_72_38, k141_76_76, k141_76_77, k141_17_88, k141_57_79, k141_57_80, k141_57_81